Pathway: Degradation of flavonoids - Mycobacterium tuberculosis F11
KEGG pathway mtf00946
Organism: Mycobacterium tuberculosis F11 (Prokaryotes > Bacteria > Actinomycetota > Mycobacterium)
Genes are placed on KEGG's reference pathway by orthology. The organism may not use every step.
Class: Metabolism > Biosynthesis of other secondary metabolites

[Reactions]
* Daidzin => Daidzein. Daidzin + H2O <=> Daidzein + beta-D-Glucose (R13051, EC 3.2.1.21). Catalysed by beta-glucosidase: TBFG_10187.
* Genistin => Genistein. Genistin + H2O <=> Genistein + beta-D-Glucose (R13052, EC 3.2.1.21). Catalysed by beta-glucosidase: TBFG_10187.
* Isoquercitrin => Quercetin. Isoquercitrin + H2O <=> Quercetin + beta-D-Glucose (R13065, EC 3.2.1.21). Catalysed by beta-glucosidase: TBFG_10187.
* Naringenin 7-O-beta-D-glucoside => Naringenin. Naringenin 7-O-beta-D-glucoside + H2O <=> Naringenin + beta-D-Glucose (R13081, EC 3.2.1.21). Catalysed by beta-glucosidase: TBFG_10187.
